A KEGG organism pathway
Organism: Phascolarctos cinereus (koala) (Eukaryotes > Animals > Mammals > other Metatheria) (part 1 of 15)
Derived from the reference map by orthology, which does not show that the pathway is active here.

## Reaction sequence 1
Step 1: Acetyl-[acyl-carrier protein] + Malonyl-[acyl-carrier protein] <=> Acetoacetyl-[acp]. Acetyl-[acyl-carrier protein] + Malonyl-[acyl-carrier protein] <=> Acetoacetyl-[acp] + CO2 + Acyl-carrier protein (R04355, EC 2.3.1.179, 2.3.1.85). Catalysed by fatty acid synthase, animal type: FASN (110218312); 3-oxoacyl-[acyl-carrier-protein] synthase II: OXSM (110197322).
Step 2: Acetoacetyl-[acp] <=> (3R)-3-Hydroxybutanoyl-[acyl-carrier protein]. (3R)-3-Hydroxybutanoyl-[acyl-carrier protein] + NADP+ <=> Acetoacetyl-[acp] + NADPH + H+ (R04533, EC 2.3.1.85, 1.1.1.-). Catalysed by fatty acid synthase, animal type: FASN; carbonyl reductase 4 / 3-oxoacyl-[acyl-carrier protein] reductase beta subunit: CBR4 (110215991).
Step 3: (3R)-3-Hydroxybutanoyl-[acyl-carrier protein] <=> But-2-enoyl-[acyl-carrier protein]. (3R)-3-Hydroxybutanoyl-[acyl-carrier protein] <=> But-2-enoyl-[acyl-carrier protein] + H2O (R04428, EC 2.3.1.85, 4.2.1.-). Catalysed by fatty acid synthase, animal type: FASN; 3-hydroxyacyl-thioester dehydratase, animal type: HTD2 (110196017).
Step 4: But-2-enoyl-[acyl-carrier protein] <=> Butyryl-[acp]. Butyryl-[acp] + NADP+ <=> But-2-enoyl-[acyl-carrier protein] + NADPH + H+ (R04430, EC 2.3.1.85, 1.3.1.-). Catalysed by fatty acid synthase, animal type: FASN; mitochondrial enoyl-[acyl-carrier protein] reductase / trans-2-enoyl-CoA reductase: MECR (110206189).
Step 5: Butyryl-[acp] + Malonyl-[acyl-carrier protein] <=> 3-Oxohexanoyl-[acp]. Butyryl-[acp] + Malonyl-[acyl-carrier protein] <=> 3-Oxohexanoyl-[acp] + CO2 + Acyl-carrier protein (R04952, EC 2.3.1.179, 2.3.1.85). Catalysed by fatty acid synthase, animal type: FASN; 3-oxoacyl-[acyl-carrier-protein] synthase II: OXSM.
Step 6: 3-Oxohexanoyl-[acp] <=> (3R)-3-Hydroxyhexanoyl-[acyl-carrier protein]. (3R)-3-Hydroxyhexanoyl-[acyl-carrier protein] + NADP+ <=> 3-Oxohexanoyl-[acp] + NADPH + H+ (R04953, EC 2.3.1.85, 1.1.1.-). Catalysed by fatty acid synthase, animal type: FASN; carbonyl reductase 4 / 3-oxoacyl-[acyl-carrier protein] reductase beta subunit: CBR4.
Step 7: (3R)-3-Hydroxyhexanoyl-[acyl-carrier protein] <=> trans-Hex-2-enoyl-[acp]. (3R)-3-Hydroxyhexanoyl-[acyl-carrier protein] <=> trans-Hex-2-enoyl-[acp] + H2O (R04954, EC 2.3.1.85, 4.2.1.-). Catalysed by fatty acid synthase, animal type: FASN; 3-hydroxyacyl-thioester dehydratase, animal type: HTD2.
Step 8: trans-Hex-2-enoyl-[acp] <=> Hexanoyl-[acp]. Hexanoyl-[acp] + NADP+ <=> trans-Hex-2-enoyl-[acp] + NADPH + H+ (R04956, EC 2.3.1.85, 1.3.1.-). Catalysed by fatty acid synthase, animal type: FASN; mitochondrial enoyl-[acyl-carrier protein] reductase / trans-2-enoyl-CoA reductase: MECR.
Step 9: Hexanoyl-[acp] + Malonyl-[acyl-carrier protein] <=> 3-Oxooctanoyl-[acp]. Hexanoyl-[acp] + Malonyl-[acyl-carrier protein] <=> 3-Oxooctanoyl-[acp] + CO2 + Acyl-carrier protein (R04957, EC 2.3.1.179, 2.3.1.85). Catalysed by fatty acid synthase, animal type: FASN; 3-oxoacyl-[acyl-carrier-protein] synthase II: OXSM.
Step 10: 3-Oxooctanoyl-[acp] <=> (3R)-3-Hydroxyoctanoyl-[acyl-carrier protein]. (3R)-3-Hydroxyoctanoyl-[acyl-carrier protein] + NADP+ <=> 3-Oxooctanoyl-[acp] + NADPH + H+ (R04536, EC 2.3.1.85, 1.1.1.-). Catalysed by fatty acid synthase, animal type: FASN; carbonyl reductase 4 / 3-oxoacyl-[acyl-carrier protein] reductase beta subunit: CBR4.
Step 11: (3R)-3-Hydroxyoctanoyl-[acyl-carrier protein] <=> trans-Oct-2-enoyl-[acp]. (3R)-3-Hydroxyoctanoyl-[acyl-carrier protein] <=> trans-Oct-2-enoyl-[acp] + H2O (R04537, EC 2.3.1.85, 4.2.1.-). Catalysed by fatty acid synthase, animal type: FASN; 3-hydroxyacyl-thioester dehydratase, animal type: HTD2.
Step 12: trans-Oct-2-enoyl-[acp] <=> Octanoyl-[acp]. Octanoyl-[acp] + NADP+ <=> trans-Oct-2-enoyl-[acp] + NADPH + H+ (R04959, EC 2.3.1.85, 1.3.1.-). Catalysed by fatty acid synthase, animal type: FASN; mitochondrial enoyl-[acyl-carrier protein] reductase / trans-2-enoyl-CoA reductase: MECR.
Step 13: Octanoyl-[acp] + Malonyl-[acyl-carrier protein] <=> 3-Oxodecanoyl-[acp]. Octanoyl-[acp] + Malonyl-[acyl-carrier protein] <=> 3-Oxodecanoyl-[acp] + CO2 + Acyl-carrier protein (R04960, EC 2.3.1.179, 2.3.1.85). Catalysed by fatty acid synthase, animal type: FASN; 3-oxoacyl-[acyl-carrier-protein] synthase II: OXSM.
Step 14: 3-Oxodecanoyl-[acp] <=> (3R)-3-Hydroxydecanoyl-[acyl-carrier protein]. (3R)-3-Hydroxydecanoyl-[acyl-carrier protein] + NADP+ <=> 3-Oxodecanoyl-[acp] + NADPH (R04534, EC 2.3.1.85, 1.1.1.-). Catalysed by fatty acid synthase, animal type: FASN; carbonyl reductase 4 / 3-oxoacyl-[acyl-carrier protein] reductase beta subunit: CBR4.
Step 15: (3R)-3-Hydroxydecanoyl-[acyl-carrier protein] <=> trans-Dec-2-enoyl-[acp]. (3R)-3-Hydroxydecanoyl-[acyl-carrier protein] <=> trans-Dec-2-enoyl-[acp] + H2O (R04535, EC 2.3.1.85, 4.2.1.-). Catalysed by fatty acid synthase, animal type: FASN; 3-hydroxyacyl-thioester dehydratase, animal type: HTD2.
Step 16: trans-Dec-2-enoyl-[acp] <=> Decanoyl-[acp]. Decanoyl-[acp] + NADP+ <=> trans-Dec-2-enoyl-[acp] + NADPH + H+ (R04962, EC 2.3.1.85, 1.3.1.-). Catalysed by fatty acid synthase, animal type: FASN; mitochondrial enoyl-[acyl-carrier protein] reductase / trans-2-enoyl-CoA reductase: MECR.
Step 17: Decanoyl-[acp] + Malonyl-[acyl-carrier protein] <=> 3-Oxododecanoyl-[acp]. Decanoyl-[acp] + Malonyl-[acyl-carrier protein] <=> 3-Oxododecanoyl-[acp] + CO2 + Acyl-carrier protein (R04963, EC 2.3.1.179, 2.3.1.85). Catalysed by fatty acid synthase, animal type: FASN; 3-oxoacyl-[acyl-carrier-protein] synthase II: OXSM.
Step 18: 3-Oxododecanoyl-[acp] <=> (3R)-3-Hydroxydodecanoyl-[acyl-carrier protein]. (3R)-3-Hydroxydodecanoyl-[acyl-carrier protein] + NADP+ <=> 3-Oxododecanoyl-[acp] + NADPH + H+ (R04964, EC 2.3.1.85, 1.1.1.-). Catalysed by fatty acid synthase, animal type: FASN; carbonyl reductase 4 / 3-oxoacyl-[acyl-carrier protein] reductase beta subunit: CBR4.
Step 19: (3R)-3-Hydroxydodecanoyl-[acyl-carrier protein] <=> trans-Dodec-2-enoyl-[acp]. (3R)-3-Hydroxydodecanoyl-[acyl-carrier protein] <=> trans-Dodec-2-enoyl-[acp] + H2O (R04965, EC 2.3.1.85, 4.2.1.-). Catalysed by fatty acid synthase, animal type: FASN; 3-hydroxyacyl-thioester dehydratase, animal type: HTD2.
Step 20: trans-Dodec-2-enoyl-[acp] <=> Dodecanoyl-[acyl-carrier protein]. Dodecanoyl-[acyl-carrier protein] + NADP+ <=> trans-Dodec-2-enoyl-[acp] + NADPH + H+ (R04725, EC 2.3.1.85, 1.3.1.-). Catalysed by fatty acid synthase, animal type: FASN; mitochondrial enoyl-[acyl-carrier protein] reductase / trans-2-enoyl-CoA reductase: MECR.
Step 21: Dodecanoyl-[acyl-carrier protein] + Malonyl-[acyl-carrier protein] <=> 3-Oxotetradecanoyl-[acp]. Dodecanoyl-[acyl-carrier protein] + Malonyl-[acyl-carrier protein] <=> 3-Oxotetradecanoyl-[acp] + CO2 + Acyl-carrier protein (R04726, EC 2.3.1.179, 2.3.1.85). Catalysed by fatty acid synthase, animal type: FASN; 3-oxoacyl-[acyl-carrier-protein] synthase II: OXSM.
Step 22: 3-Oxotetradecanoyl-[acp] <=> (3R)-3-Hydroxytetradecanoyl-[acyl-carrier protein]. (3R)-3-Hydroxytetradecanoyl-[acyl-carrier protein] + NADP+ <=> 3-Oxotetradecanoyl-[acp] + NADPH + H+ (R04566, EC 2.3.1.85, 1.1.1.-). Catalysed by fatty acid synthase, animal type: FASN; carbonyl reductase 4 / 3-oxoacyl-[acyl-carrier protein] reductase beta subunit: CBR4.
Step 23: (3R)-3-Hydroxytetradecanoyl-[acyl-carrier protein] <=> trans-Tetradec-2-enoyl-[acp]. (3R)-3-Hydroxytetradecanoyl-[acyl-carrier protein] <=> trans-Tetradec-2-enoyl-[acp] + H2O (R04568, EC 2.3.1.85, 4.2.1.-). Catalysed by fatty acid synthase, animal type: FASN; 3-hydroxyacyl-thioester dehydratase, animal type: HTD2.
Step 24: trans-Tetradec-2-enoyl-[acp] <=> Tetradecanoyl-[acp]. Tetradecanoyl-[acp] + NADP+ <=> trans-Tetradec-2-enoyl-[acp] + NADPH + H+ (R04967, EC 2.3.1.85, 1.3.1.-). Catalysed by fatty acid synthase, animal type: FASN; mitochondrial enoyl-[acyl-carrier protein] reductase / trans-2-enoyl-CoA reductase: MECR.
Step 25: Tetradecanoyl-[acp] + Malonyl-[acyl-carrier protein] <=> 3-Oxohexadecanoyl-[acp]. Tetradecanoyl-[acp] + Malonyl-[acyl-carrier protein] <=> 3-Oxohexadecanoyl-[acp] + CO2 + Acyl-carrier protein (R04968, EC 2.3.1.179, 2.3.1.85). Catalysed by fatty acid synthase, animal type: FASN; 3-oxoacyl-[acyl-carrier-protein] synthase II: OXSM.
Step 26: 3-Oxohexadecanoyl-[acp] <=> (3R)-3-Hydroxypalmitoyl-[acyl-carrier protein]. (3R)-3-Hydroxypalmitoyl-[acyl-carrier protein] + NADP+ <=> 3-Oxohexadecanoyl-[acp] + NADPH + H+ (R04543, EC 2.3.1.85, 1.1.1.-). Catalysed by fatty acid synthase, animal type: FASN; carbonyl reductase 4 / 3-oxoacyl-[acyl-carrier protein] reductase beta subunit: CBR4.
Step 27: (3R)-3-Hydroxypalmitoyl-[acyl-carrier protein] <=> trans-Hexadec-2-enoyl-[acp]. (3R)-3-Hydroxypalmitoyl-[acyl-carrier protein] <=> trans-Hexadec-2-enoyl-[acp] + H2O (R04544, EC 2.3.1.85, 4.2.1.-). Catalysed by fatty acid synthase, animal type: FASN; 3-hydroxyacyl-thioester dehydratase, animal type: HTD2.
Step 28: trans-Hexadec-2-enoyl-[acp] <=> Hexadecanoyl-[acp]. Hexadecanoyl-[acp] + NADP+ <=> trans-Hexadec-2-enoyl-[acp] + NADPH + H+ (R04970, EC 2.3.1.85, 1.3.1.-). Catalysed by fatty acid synthase, animal type: FASN; mitochondrial enoyl-[acyl-carrier protein] reductase / trans-2-enoyl-CoA reductase: MECR.

## Reaction sequence 2
Step 1: Palmitoyl-CoA <=> trans-Hexadec-2-enoyl-CoA. Palmitoyl-CoA + FAD <=> trans-Hexadec-2-enoyl-CoA + FADH2 (R01279, EC 1.3.3.6, 1.3.8.7, 1.3.8.8, 1.3.8.9). Catalysed by acyl-CoA oxidase: ACOX3 (110212210), ACOX1 (110219261); acyl-CoA dehydrogenase: ACADM (110195692); long-chain-acyl-CoA dehydrogenase: ACADL (110223331); very long chain acyl-CoA dehydrogenase: 110193114, ACADVL (110194404).
Step 2: trans-Hexadec-2-enoyl-CoA <=> (S)-3-Hydroxyhexadecanoyl-CoA. (S)-3-Hydroxyhexadecanoyl-CoA <=> trans-Hexadec-2-enoyl-CoA + H2O (R04738, EC 4.2.1.17). Catalysed by enoyl-CoA hydratase: ECHS1 (110214032); enoyl-CoA hydratase / 3-hydroxyacyl-CoA dehydrogenase / 3,2-trans-enoyl-CoA isomerase: EHHADH (110221285); enoyl-CoA hydratase / long-chain 3-hydroxyacyl-CoA dehydrogenase: HADHA (110206510).
Step 3: (S)-3-Hydroxyhexadecanoyl-CoA <=> 3-Oxopalmitoyl-CoA. (S)-3-Hydroxyhexadecanoyl-CoA + NAD+ <=> 3-Oxopalmitoyl-CoA + NADH + H+ (R04737, EC 1.1.1.211, 1.1.1.35). Catalysed by 3-hydroxyacyl-CoA dehydrogenase: HADH (110218606); enoyl-CoA hydratase / 3-hydroxyacyl-CoA dehydrogenase / 3,2-trans-enoyl-CoA isomerase: EHHADH; enoyl-CoA hydratase / long-chain 3-hydroxyacyl-CoA dehydrogenase: HADHA.
Step 4: 3-Oxopalmitoyl-CoA <=> Tetradecanoyl-CoA + Acetyl-CoA. Tetradecanoyl-CoA + Acetyl-CoA <=> CoA + 3-Oxopalmitoyl-CoA (R03991, EC 2.3.1.16). Catalysed by acetyl-CoA acyltransferase 2: ACAA2 (110198152); acetyl-CoA acyltransferase: HADHB (110206511); acetyl-CoA acyltransferase 1: ACAA1 (110192929).
Step 5: Tetradecanoyl-CoA <=> trans-Tetradec-2-enoyl-CoA. Tetradecanoyl-CoA + FAD <=> trans-Tetradec-2-enoyl-CoA + FADH2 (R03990, EC 1.3.3.6, 1.3.8.7, 1.3.8.8, 1.3.8.9). Catalysed by acyl-CoA oxidase: ACOX3, ACOX1; acyl-CoA dehydrogenase: ACADM; long-chain-acyl-CoA dehydrogenase: ACADL; very long chain acyl-CoA dehydrogenase: 110193114, ACADVL.
Step 6: trans-Tetradec-2-enoyl-CoA <=> (S)-3-Hydroxytetradecanoyl-CoA. (S)-3-Hydroxytetradecanoyl-CoA <=> trans-Tetradec-2-enoyl-CoA + H2O (R04740, EC 4.2.1.17). Catalysed by enoyl-CoA hydratase: ECHS1; enoyl-CoA hydratase / 3-hydroxyacyl-CoA dehydrogenase / 3,2-trans-enoyl-CoA isomerase: EHHADH; enoyl-CoA hydratase / long-chain 3-hydroxyacyl-CoA dehydrogenase: HADHA.
Step 7: (S)-3-Hydroxytetradecanoyl-CoA <=> 3-Oxotetradecanoyl-CoA. (S)-3-Hydroxytetradecanoyl-CoA + NAD+ <=> 3-Oxotetradecanoyl-CoA + NADH (R04739, EC 1.1.1.211, 1.1.1.35). Catalysed by 3-hydroxyacyl-CoA dehydrogenase: HADH; enoyl-CoA hydratase / 3-hydroxyacyl-CoA dehydrogenase / 3,2-trans-enoyl-CoA isomerase: EHHADH; enoyl-CoA hydratase / long-chain 3-hydroxyacyl-CoA dehydrogenase: HADHA.
Step 8: 3-Oxotetradecanoyl-CoA <=> Lauroyl-CoA + Acetyl-CoA. Lauroyl-CoA + Acetyl-CoA <=> CoA + 3-Oxotetradecanoyl-CoA (R03858, EC 2.3.1.16). Catalysed by acetyl-CoA acyltransferase 2: ACAA2; acetyl-CoA acyltransferase: HADHB; acetyl-CoA acyltransferase 1: ACAA1.
Step 9: Lauroyl-CoA <=> 2-trans-Dodecenoyl-CoA. Lauroyl-CoA + FAD <=> 2-trans-Dodecenoyl-CoA + FADH2 (R03857, EC 1.3.3.6, 1.3.8.7, 1.3.8.8). Catalysed by acyl-CoA oxidase: ACOX3, ACOX1; acyl-CoA dehydrogenase: ACADM; long-chain-acyl-CoA dehydrogenase: ACADL.
Step 10: 2-trans-Dodecenoyl-CoA <=> (S)-3-Hydroxydodecanoyl-CoA. (S)-3-Hydroxydodecanoyl-CoA <=> 2-trans-Dodecenoyl-CoA + H2O (R04170, EC 4.2.1.17). Catalysed by enoyl-CoA hydratase: ECHS1; enoyl-CoA hydratase / 3-hydroxyacyl-CoA dehydrogenase / 3,2-trans-enoyl-CoA isomerase: EHHADH; enoyl-CoA hydratase / long-chain 3-hydroxyacyl-CoA dehydrogenase: HADHA.
Step 11: (S)-3-Hydroxydodecanoyl-CoA <=> 3-Oxododecanoyl-CoA. (S)-3-Hydroxydodecanoyl-CoA + NAD+ <=> 3-Oxododecanoyl-CoA + NADH + H+ (R04741, EC 1.1.1.211, 1.1.1.35). Catalysed by 3-hydroxyacyl-CoA dehydrogenase: HADH; enoyl-CoA hydratase / 3-hydroxyacyl-CoA dehydrogenase / 3,2-trans-enoyl-CoA isomerase: EHHADH; enoyl-CoA hydratase / long-chain 3-hydroxyacyl-CoA dehydrogenase: HADHA.
Step 12: 3-Oxododecanoyl-CoA <=> Decanoyl-CoA + Acetyl-CoA. Decanoyl-CoA + Acetyl-CoA <=> CoA + 3-Oxododecanoyl-CoA (R04742, EC 2.3.1.16). Catalysed by acetyl-CoA acyltransferase 2: ACAA2; acetyl-CoA acyltransferase: HADHB; acetyl-CoA acyltransferase 1: ACAA1.
Step 13: Decanoyl-CoA <=> trans-Dec-2-enoyl-CoA. Decanoyl-CoA + FAD <=> trans-Dec-2-enoyl-CoA + FADH2 (R04754, EC 1.3.3.6, 1.3.8.7, 1.3.8.8). Catalysed by acyl-CoA oxidase: ACOX3, ACOX1; acyl-CoA dehydrogenase: ACADM; long-chain-acyl-CoA dehydrogenase: ACADL.
Step 14: trans-Dec-2-enoyl-CoA <=> (S)-Hydroxydecanoyl-CoA. (S)-Hydroxydecanoyl-CoA <=> trans-Dec-2-enoyl-CoA + H2O (R04744, EC 4.2.1.17). Catalysed by enoyl-CoA hydratase: ECHS1; enoyl-CoA hydratase / 3-hydroxyacyl-CoA dehydrogenase / 3,2-trans-enoyl-CoA isomerase: EHHADH; enoyl-CoA hydratase / long-chain 3-hydroxyacyl-CoA dehydrogenase: HADHA.
Step 15: (S)-Hydroxydecanoyl-CoA <=> 3-Oxodecanoyl-CoA. (S)-Hydroxydecanoyl-CoA + NAD+ <=> 3-Oxodecanoyl-CoA + NADH + H+ (R04743, EC 1.1.1.211, 1.1.1.35). Catalysed by 3-hydroxyacyl-CoA dehydrogenase: HADH; enoyl-CoA hydratase / 3-hydroxyacyl-CoA dehydrogenase / 3,2-trans-enoyl-CoA isomerase: EHHADH; enoyl-CoA hydratase / long-chain 3-hydroxyacyl-CoA dehydrogenase: HADHA.
Step 16: 3-Oxodecanoyl-CoA <=> Octanoyl-CoA + Acetyl-CoA. Octanoyl-CoA + Acetyl-CoA <=> CoA + 3-Oxodecanoyl-CoA (R03778, EC 2.3.1.16). Catalysed by acetyl-CoA acyltransferase 2: ACAA2; acetyl-CoA acyltransferase: HADHB; acetyl-CoA acyltransferase 1: ACAA1.
Step 17: Octanoyl-CoA <=> trans-Oct-2-enoyl-CoA. Octanoyl-CoA + FAD <=> trans-Oct-2-enoyl-CoA + FADH2 (R03777, EC 1.3.3.6, 1.3.8.7, 1.3.8.8). Catalysed by acyl-CoA oxidase: ACOX3, ACOX1; acyl-CoA dehydrogenase: ACADM; long-chain-acyl-CoA dehydrogenase: ACADL.
Step 18: trans-Oct-2-enoyl-CoA <=> (S)-3-Hydroxyoctanoyl-CoA. (S)-3-Hydroxyoctanoyl-CoA <=> trans-Oct-2-enoyl-CoA + H2O (R04746, EC 4.2.1.17). Catalysed by enoyl-CoA hydratase: ECHS1; enoyl-CoA hydratase / 3-hydroxyacyl-CoA dehydrogenase / 3,2-trans-enoyl-CoA isomerase: EHHADH; enoyl-CoA hydratase / long-chain 3-hydroxyacyl-CoA dehydrogenase: HADHA.
Step 19: (S)-3-Hydroxyoctanoyl-CoA <=> 3-Oxooctanoyl-CoA. (S)-3-Hydroxyoctanoyl-CoA + NAD+ <=> 3-Oxooctanoyl-CoA + NADH + H+ (R04745, EC 1.1.1.211, 1.1.1.35). Catalysed by 3-hydroxyacyl-CoA dehydrogenase: HADH; enoyl-CoA hydratase / 3-hydroxyacyl-CoA dehydrogenase / 3,2-trans-enoyl-CoA isomerase: EHHADH; enoyl-CoA hydratase / long-chain 3-hydroxyacyl-CoA dehydrogenase: HADHA.
Step 20: 3-Oxooctanoyl-CoA <=> Hexanoyl-CoA + Acetyl-CoA. Hexanoyl-CoA + Acetyl-CoA <=> CoA + 3-Oxooctanoyl-CoA (R04747, EC 2.3.1.16). Catalysed by acetyl-CoA acyltransferase 2: ACAA2; acetyl-CoA acyltransferase: HADHB; acetyl-CoA acyltransferase 1: ACAA1.
Step 21: Hexanoyl-CoA <=> trans-Hex-2-enoyl-CoA. Hexanoyl-CoA + FAD <=> trans-Hex-2-enoyl-CoA + FADH2 (R04751, EC 1.3.3.6, 1.3.8.1, 1.3.8.5, 1.3.8.7, 1.3.8.8). Catalysed by acyl-CoA oxidase: ACOX3, ACOX1; butyryl-CoA dehydrogenase: ACADS (110222822); acyl-CoA dehydrogenase: ACADM; long-chain-acyl-CoA dehydrogenase: ACADL; short-chain 2-methylacyl-CoA dehydrogenase: ACADSB (110192795).
Step 22: trans-Hex-2-enoyl-CoA <=> (S)-Hydroxyhexanoyl-CoA. (S)-Hydroxyhexanoyl-CoA <=> trans-Hex-2-enoyl-CoA + H2O (R04749, EC 4.2.1.17). Catalysed by enoyl-CoA hydratase: ECHS1; enoyl-CoA hydratase / 3-hydroxyacyl-CoA dehydrogenase / 3,2-trans-enoyl-CoA isomerase: EHHADH; enoyl-CoA hydratase / long-chain 3-hydroxyacyl-CoA dehydrogenase: HADHA.
Step 23: (S)-Hydroxyhexanoyl-CoA <=> 3-Oxohexanoyl-CoA. (S)-Hydroxyhexanoyl-CoA + NAD+ <=> 3-Oxohexanoyl-CoA + NADH + H+ (R04748, EC 1.1.1.211, 1.1.1.35). Catalysed by 3-hydroxyacyl-CoA dehydrogenase: HADH; enoyl-CoA hydratase / 3-hydroxyacyl-CoA dehydrogenase / 3,2-trans-enoyl-CoA isomerase: EHHADH; enoyl-CoA hydratase / long-chain 3-hydroxyacyl-CoA dehydrogenase: HADHA.
Step 24: 3-Oxohexanoyl-CoA <=> Butanoyl-CoA + Acetyl-CoA. Acetyl-CoA + Butanoyl-CoA <=> CoA + 3-Oxohexanoyl-CoA (R01177, EC 2.3.1.16, 2.3.1.9). Catalysed by acetyl-CoA C-acetyltransferase: ACAT2 (110208607), ACAT1 (110214997); acetyl-CoA acyltransferase 2: ACAA2; acetyl-CoA acyltransferase: HADHB; acetyl-CoA acyltransferase 1: ACAA1.
Step 25: Butanoyl-CoA <=> Crotonoyl-CoA. Butanoyl-CoA + FAD <=> FADH2 + Crotonoyl-CoA (R01175, EC 1.3.3.6, 1.3.8.1, 1.3.8.7). Catalysed by acyl-CoA oxidase: ACOX3, ACOX1; butyryl-CoA dehydrogenase: ACADS; acyl-CoA dehydrogenase: ACADM; short-chain 2-methylacyl-CoA dehydrogenase: ACADSB.
Step 26: Crotonoyl-CoA <=> (S)-3-Hydroxybutanoyl-CoA. (S)-3-Hydroxybutanoyl-CoA <=> Crotonoyl-CoA + H2O (R03026, EC 4.2.1.17). Catalysed by enoyl-CoA hydratase: ECHS1; enoyl-CoA hydratase / 3-hydroxyacyl-CoA dehydrogenase / 3,2-trans-enoyl-CoA isomerase: EHHADH; enoyl-CoA hydratase / long-chain 3-hydroxyacyl-CoA dehydrogenase: HADHA.
Step 27: (S)-3-Hydroxybutanoyl-CoA <=> Acetoacetyl-CoA. (S)-3-Hydroxybutanoyl-CoA + NAD+ <=> Acetoacetyl-CoA + NADH + H+ (R01975, EC 1.1.1.35). Catalysed by 3-hydroxyacyl-CoA dehydrogenase: HADH; enoyl-CoA hydratase / 3-hydroxyacyl-CoA dehydrogenase / 3,2-trans-enoyl-CoA isomerase: EHHADH.
Step 28: Acetoacetyl-CoA <=> Acetyl-CoA. 2 Acetyl-CoA <=> CoA + Acetoacetyl-CoA (R00238, EC 2.3.1.16, 2.3.1.9). Catalysed by acetyl-CoA C-acetyltransferase: ACAT2, ACAT1; acetyl-CoA acyltransferase 2: ACAA2; acetyl-CoA acyltransferase: HADHB; acetyl-CoA acyltransferase 1: ACAA1.

## Reaction sequence 3
Step 1: Acyl-CoA + Acetyl-CoA => 3-Oxoacyl-CoA. Acyl-CoA + Acetyl-CoA <=> CoA + 3-Oxoacyl-CoA (R00391, EC 2.3.1.16). Catalysed by acetyl-CoA acyltransferase 2: ACAA2; acetyl-CoA acyltransferase: HADHB.
Step 2: 3-Oxoacyl-CoA => (3S)-3-Hydroxyacyl-CoA. (3S)-3-Hydroxyacyl-CoA + NAD+ <=> 3-Oxoacyl-CoA + NADH + H+ (R01778, EC 1.1.1.211, 1.1.1.35). Catalysed by 3-hydroxyacyl-CoA dehydrogenase: HADH; enoyl-CoA hydratase / long-chain 3-hydroxyacyl-CoA dehydrogenase: HADHA.
Step 3: (3S)-3-Hydroxyacyl-CoA => trans-2,3-Dehydroacyl-CoA. (3S)-3-Hydroxyacyl-CoA <=> trans-2,3-Dehydroacyl-CoA + H2O (R02685, EC 4.2.1.17). Catalysed by enoyl-CoA hydratase: ECHS1; enoyl-CoA hydratase / long-chain 3-hydroxyacyl-CoA dehydrogenase: HADHA.
Step 4: trans-2,3-Dehydroacyl-CoA => Acyl-CoA. Acyl-CoA + NADP+ <=> trans-2,3-Dehydroacyl-CoA + NADPH + H+ (R07162, EC 1.3.1.38). Catalysed by mitochondrial enoyl-[acyl-carrier protein] reductase / trans-2-enoyl-CoA reductase: MECR.
Step 5: From the substrate of step 1: Butanoyl-CoA + Acetyl-CoA <=> 3-Oxohexanoyl-CoA. Reaction R01177 (ACAT2, ACAT1, ACAA2, HADHB, ACAA1), as in step 24 of reaction sequence 2.
Step 6: 3-Oxohexanoyl-CoA <=> (S)-Hydroxyhexanoyl-CoA. Reaction R04748 (HADH, EHHADH, HADHA), as in step 23 of reaction sequence 2.
Step 7: (S)-Hydroxyhexanoyl-CoA <=> trans-Hex-2-enoyl-CoA. Reaction R04749 (ECHS1, EHHADH, HADHA), as in step 22 of reaction sequence 2.
Step 8: trans-Hex-2-enoyl-CoA <=> Hexanoyl-CoA. trans-Hex-2-enoyl-CoA + NADPH + H+ <=> Hexanoyl-CoA + NADP+ (R06985, EC 1.3.1.38). Catalysed by mitochondrial enoyl-[acyl-carrier protein] reductase / trans-2-enoyl-CoA reductase: MECR.
Step 9: Hexanoyl-CoA + Acetyl-CoA <=> 3-Oxooctanoyl-CoA. Reaction R04747 (ACAA2, HADHB, ACAA1), as in step 20 of reaction sequence 2.
Step 10: 3-Oxooctanoyl-CoA <=> (S)-3-Hydroxyoctanoyl-CoA. Reaction R04745 (HADH, EHHADH, HADHA), as in step 19 of reaction sequence 2.
Step 11: (S)-3-Hydroxyoctanoyl-CoA <=> trans-Oct-2-enoyl-CoA. Reaction R04746 (ECHS1, EHHADH, HADHA), as in step 18 of reaction sequence 2.
Step 12: trans-Oct-2-enoyl-CoA <=> Octanoyl-CoA. Octanoyl-CoA + NADP+ <=> trans-Oct-2-enoyl-CoA + NADPH + H+ (R03776, EC 1.3.1.38). Catalysed by mitochondrial enoyl-[acyl-carrier protein] reductase / trans-2-enoyl-CoA reductase: MECR.
Step 13: Octanoyl-CoA + Acetyl-CoA <=> 3-Oxodecanoyl-CoA. Reaction R03778 (ACAA2, HADHB, ACAA1), as in step 16 of reaction sequence 2.
Step 14: 3-Oxodecanoyl-CoA <=> (S)-Hydroxydecanoyl-CoA. Reaction R04743 (HADH, EHHADH, HADHA), as in step 15 of reaction sequence 2.
Step 15: (S)-Hydroxydecanoyl-CoA <=> trans-Dec-2-enoyl-CoA. Reaction R04744 (ECHS1, EHHADH, HADHA), as in step 14 of reaction sequence 2.
Step 16: trans-Dec-2-enoyl-CoA <=> Decanoyl-CoA. Decanoyl-CoA + NADP+ <=> trans-Dec-2-enoyl-CoA + NADPH + H+ (R04753, EC 1.3.1.38). Catalysed by mitochondrial enoyl-[acyl-carrier protein] reductase / trans-2-enoyl-CoA reductase: MECR.
Step 17: Decanoyl-CoA + Acetyl-CoA <=> 3-Oxododecanoyl-CoA. Reaction R04742 (ACAA2, HADHB, ACAA1), as in step 12 of reaction sequence 2.
Step 18: 3-Oxododecanoyl-CoA <=> (S)-3-Hydroxydodecanoyl-CoA. Reaction R04741 (HADH, EHHADH, HADHA), as in step 11 of reaction sequence 2.
Step 19: (S)-3-Hydroxydodecanoyl-CoA <=> 2-trans-Dodecenoyl-CoA. Reaction R04170 (ECHS1, EHHADH, HADHA), as in step 10 of reaction sequence 2.
Step 20: 2-trans-Dodecenoyl-CoA <=> Lauroyl-CoA. Lauroyl-CoA + NADP+ <=> 2-trans-Dodecenoyl-CoA + NADPH + H+ (R03856, EC 1.3.1.38). Catalysed by mitochondrial enoyl-[acyl-carrier protein] reductase / trans-2-enoyl-CoA reductase: MECR.
Step 21: Lauroyl-CoA + Acetyl-CoA <=> 3-Oxotetradecanoyl-CoA. Reaction R03858 (ACAA2, HADHB, ACAA1), as in step 8 of reaction sequence 2.
Step 22: 3-Oxotetradecanoyl-CoA <=> (S)-3-Hydroxytetradecanoyl-CoA. Reaction R04739 (HADH, EHHADH, HADHA), as in step 7 of reaction sequence 2.
Step 23: (S)-3-Hydroxytetradecanoyl-CoA <=> trans-Tetradec-2-enoyl-CoA. Reaction R04740 (ECHS1, EHHADH, HADHA), as in step 6 of reaction sequence 2.
Step 24: trans-Tetradec-2-enoyl-CoA <=> Tetradecanoyl-CoA. Tetradecanoyl-CoA + NADP+ <=> trans-Tetradec-2-enoyl-CoA + NADPH + H+ (R03989, EC 1.3.1.38). Catalysed by mitochondrial enoyl-[acyl-carrier protein] reductase / trans-2-enoyl-CoA reductase: MECR.
Step 25: Tetradecanoyl-CoA + Acetyl-CoA <=> 3-Oxopalmitoyl-CoA. Reaction R03991 (ACAA2, HADHB, ACAA1), as in step 4 of reaction sequence 2.
Step 26: 3-Oxopalmitoyl-CoA <=> (S)-3-Hydroxyhexadecanoyl-CoA. Reaction R04737 (HADH, EHHADH, HADHA), as in step 3 of reaction sequence 2.
Step 27: (S)-3-Hydroxyhexadecanoyl-CoA <=> trans-Hexadec-2-enoyl-CoA. Reaction R04738 (ECHS1, EHHADH, HADHA), as in step 2 of reaction sequence 2.
Step 28: trans-Hexadec-2-enoyl-CoA <=> Palmitoyl-CoA. Palmitoyl-CoA + NADP+ <=> trans-Hexadec-2-enoyl-CoA + NADPH + H+ (R01278, EC 1.3.1.38). Catalysed by mitochondrial enoyl-[acyl-carrier protein] reductase / trans-2-enoyl-CoA reductase: MECR.

## Reaction sequence 4
Step 1: trans,trans-Farnesyl diphosphate <=> Presqualene diphosphate. 2 trans,trans-Farnesyl diphosphate <=> Diphosphate + Presqualene diphosphate (R00702, EC 2.5.1.21). Catalysed by farnesyl-diphosphate farnesyltransferase: FDFT1 (110207626).
Step 2: Presqualene diphosphate <=> Squalene. Presqualene diphosphate + NADPH + H+ <=> Diphosphate + Squalene + NADP+ (R02872, EC 2.5.1.21). Catalysed by farnesyl-diphosphate farnesyltransferase: FDFT1.
Step 3: Squalene <=> (S)-2,3-Epoxysqualene. Squalene + Oxygen + [Reduced NADPH---hemoprotein reductase] <=> (S)-2,3-Epoxysqualene + [Oxidized NADPH---hemoprotein reductase] + H2O (R02874, EC 1.14.14.17). Catalysed by squalene monooxygenase: SQLE (110193305).
Step 4: (S)-2,3-Epoxysqualene <=> Lanosterol (R03199, EC 5.4.99.7). Catalysed by lanosterol synthase: LSS (110198829).
Step 5: Lanosterol <=> 4,4-Dimethyl-5alpha-cholesta-8,14,24-trien-3beta-ol. Lanosterol + 3 [Reduced NADPH---hemoprotein reductase] + 3 Oxygen <=> 4,4-Dimethyl-5alpha-cholesta-8,14,24-trien-3beta-ol + Formate + 3 [Oxidized NADPH---hemoprotein reductase] + 4 H2O (R05640, EC 1.14.14.154). Catalysed by sterol 14alpha-demethylase: CYP51A1 (110209164).
Step 6: 4,4-Dimethyl-5alpha-cholesta-8,14,24-trien-3beta-ol <=> 14-Demethyllanosterol. 14-Demethyllanosterol + NADP+ <=> 4,4-Dimethyl-5alpha-cholesta-8,14,24-trien-3beta-ol + NADPH + H+ (R05639, EC 1.3.1.70). Catalysed by Delta14-sterol reductase: TM7SF2 (110195322); Delta14-sterol reductase (lamin-B receptor): LBR (110205526), 110208733.
Step 7: 14-Demethyllanosterol <=> 4alpha-Methylzymosterol-4-carboxylate. 14-Demethyllanosterol + 6 Ferrocytochrome b5 + 3 Oxygen + 6 H+ <=> 4alpha-Methylzymosterol-4-carboxylate + 6 Ferricytochrome b5 + 4 H2O (R07509, EC 1.14.18.9). Catalysed by methylsterol monooxygenase: MSMO1 (110200933).
Step 8: 4alpha-Methylzymosterol-4-carboxylate <=> 3-Keto-4-methylzymosterol. 4alpha-Methylzymosterol-4-carboxylate + NADP+ <=> 3-Keto-4-methylzymosterol + NADPH + H+ + CO2 (R07494, EC 1.1.1.170). Catalysed by sterol-4alpha-carboxylate 3-dehydrogenase (decarboxylating): NSDHL (110199978).
Step 9: 3-Keto-4-methylzymosterol <=> 4alpha-Methylzymosterol. 3-Keto-4-methylzymosterol + NADPH + H+ <=> 4alpha-Methylzymosterol + NADP+ (R07495, EC 1.1.1.270). Catalysed by 17beta-estradiol 17-dehydrogenase / 3beta-hydroxysteroid 3-dehydrogenase: HSD17B7 (110209887).
Step 10: 4alpha-Methylzymosterol <=> 4alpha-Carboxy-5alpha-cholesta-8,24-dien-3beta-ol. 4alpha-Methylzymosterol + 6 Ferrocytochrome b5 + 3 Oxygen + 6 H+ <=> 4alpha-Carboxy-5alpha-cholesta-8,24-dien-3beta-ol + 6 Ferricytochrome b5 + 4 H2O (R12403, EC 1.14.18.9). Catalysed by methylsterol monooxygenase: MSMO1.
Step 11: 4alpha-Carboxy-5alpha-cholesta-8,24-dien-3beta-ol <=> Zymosterone. 4alpha-Carboxy-5alpha-cholesta-8,24-dien-3beta-ol + NADP+ <=> Zymosterone + NADPH + H+ + CO2 (R12404, EC 1.1.1.170). Catalysed by sterol-4alpha-carboxylate 3-dehydrogenase (decarboxylating): NSDHL.
Step 12: Zymosterone <=> Zymosterol. Zymosterone + NADPH + H+ <=> Zymosterol + NADP+ (R12405, EC 1.1.1.270). Catalysed by 17beta-estradiol 17-dehydrogenase / 3beta-hydroxysteroid 3-dehydrogenase: HSD17B7.
Step 13: Zymosterol <=> 5alpha-Cholest-8-en-3beta-ol. Zymosterol + NADPH + H+ <=> 5alpha-Cholest-8-en-3beta-ol + NADP+ (R07498, EC 1.3.1.72). Catalysed by Delta24-sterol reductase: DHCR24 (110201325).
Step 14: 5alpha-Cholest-8-en-3beta-ol <=> Lathosterol. Lathosterol <=> 5alpha-Cholest-8-en-3beta-ol (R03353, EC 5.3.3.5). Catalysed by cholestenol Delta-isomerase: EBP (110201004).
Step 15: Lathosterol <=> 7-Dehydrocholesterol. Lathosterol + 2 Ferrocytochrome b5 + Oxygen + 2 H+ <=> 7-Dehydrocholesterol + 2 Ferricytochrome b5 + 2 H2O (R07215, EC 1.14.19.20). Catalysed by Delta7-sterol 5-desaturase: SC5D (110207244).

The pathway described above: Metabolic pathways - Phascolarctos cinereus (koala)
KEGG pathway pcw01100
Class: Pathway map
